JX_bin_23_pep (JianfengLiu1/Biohydrogen_GEMs_iMeta): Purine metabolism
Organism: an organism or community that the file does not name
9 reactions and 5 genes.
The model file names no subsystems; reactions are grouped by the subsystem or pathway that their identifiers have in BiGG, VMH, KEGG or MetaCyc, so a group may be only a fragment of its pathway.

1. DGTP:pyruvate 2-O-phosphotransferase, cytosol (AGPOP), EC 2.7.1.40
   DGDP + H+ + Phosphoenolpyruvate -> DGTP + Pyruvate  (cytosol)
   Genes: JX_bin_23_GM000154
   Rhea 30791, 30792; KEGG R01858; MetaNetX MNXR95613

2. ANTDR
   ATP + Reduced FMN -> DATP + FMN C17H19N4O9P + H2O  (cytosol)
   Genes: JX_bin_23_GM000292

3. AP3S
   ADP + ATP + 4 H+ -> P1,P3-Bis(5-adenosyl) triphosphate + Diphosphate  (cytosol)
   Genes: JX_bin_23_GM000171

4. TPHAP
   H2O + P1,P3-Bis(5-adenosyl) triphosphate -> ADP + AMP + 5 H+  (cytosol)

5. Deoxyguanosine kinase (DGNSK), EC 2.7.1.113, 2.7.1.145, 2.7.1.74
   ATP + Deoxyguanosine -> ADP + DGMP + H+  (cytosol)
   Genes: JX_bin_23_GM000833
   Rhea 19201, 19202; KEGG R01967; MetaNetX MNXR97323

6. GDPDPKE
   ATP + GTP + 6 H+ -> AMP + PppGpp  (cytosol)
   Genes: JX_bin_23_GM001036

7. PPGPPDPE
   H2O + PppGpp -> GTP + 7 H+ + Diphosphate  (cytosol)
   Genes: JX_bin_23_GM001036

8. RNTR2_2
   Reduced FMN + GTP -> DGTP + FMN C17H19N4O9P + H2O  (cytosol)
   Genes: JX_bin_23_GM000292

9. DATP:pyruvate O2-phosphotransferase Purine metabolism EC:2.7.1.40 (r0280)
   DADP + H+ + Phosphoenolpyruvate -> DATP + Pyruvate  (cytosol)
   Genes: JX_bin_23_GM000154
   Rhea 30727, 30728; KEGG R01138; MetaNetX MNXR97145

Genes: JX_bin_23_GM000154, JX_bin_23_GM000292, JX_bin_23_GM000171, JX_bin_23_GM000833, JX_bin_23_GM001036